Fatty Acid Degradation in Limosilactobacillus reuteri
Subsystem of Lactobacillus reuteri strain CRL 1098 (Tjmoutinho/Lactobacillus), a genome-scale metabolic model of Limosilactobacillus reuteri. It holds 3 reactions and 6 genes.
The model file names no subsystems; reactions are grouped by the subsystem or pathway that their identifiers have in BiGG, VMH, KEGG or MetaCyc, so a group may be only a fragment of its pathway.

1. (S)-3-Hydroxybutanoyl-CoA:NAD+ oxidoreductase (rxn01451_c), EC 1.1.1.211, 1.1.1.35
   NAD + (S)-3-Hydroxybutyryl-CoA ⇌ NADH + H+ + Acetoacetyl-CoA  (cytosol)
   Genes: 1598_._146_._peg_._1167 or 1598_._146_._peg_._1167

2. Acetyl-CoA:acetyl-CoA C-acetyltransferase (rxn00178_c), EC 2.3.1.9
   2 Acetyl-CoA ⇌ CoA + Acetoacetyl-CoA  (cytosol)
   Genes: 1598_._146_._peg_._1957 or 1598_._146_._peg_._1957

3. primary_alcohol:NAD+ oxidoreductase (rxn05871_c), EC 1.1.1.1, 1.1.1.71
   NAD + 1-Alcohol ⇌ NADH + H+ + RCHO  (cytosol)
   Genes: 1598_._146_._peg_._1013 or 1598_._146_._peg_._286 or 1598_._146_._peg_._438 or 1598_._146_._peg_._955